# Cardiolipin Biosynthesis CL(8:0/22:0/22:0/25:0) (SMP0339660)

Organism: Mus musculus
Category: Metabolite Pathway / Metabolic

## Summary
Cardiolipin (CL) is an important component of the inner mitochondrial membrane where it constitutes about 20% of the total lipid composition. It is essential for the optimal function of numerous enzymes that are involved in mitochondrial energy metabolism (Wikipedia). Cardiolipin biosynthesis occurs mainly in the mitochondria, but there also exists an alternative synthesis route for CDP-diacylglycerol that takes place in the endoplasmic reticulum. This second route may supplement this pathway. All membrane-localized enzymes are coloured dark green in the image. First, dihydroxyacetone phosphate (or glycerone phosphate) from glycolysis is used by the cytosolic enzyme glycerol-3-phosphate dehydrogenase [NAD(+)] to synthesize sn-glycerol 3-phosphate. Second, the mitochondrial outer membrane enzyme glycerol-3-phosphate acyltransferase esterifies an acyl-group to the sn-1 position of sn-glycerol 3-phosphate to form 1-acyl-sn-glycerol 3-phosphate (lysophosphatidic acid or LPA). Third, the enzyme 1-acyl-sn-glycerol-3-phosphate acyltransferase converts LPA into phosphatidic acid (PA or 1,2-diacyl-sn-glycerol 3-phosphate) by esterifying an acyl-group to the sn-2 position of the glycerol backbone. PA is then transferred to the inner mitochondrial membrane to continue cardiolipin synthesis. Fourth, magnesium-dependent phosphatidate cytidylyltransferase catalyzes the conversion of PA into CDP-diacylglycerol. Fifth, CDP-diacylglycerol--glycerol-3-phosphate 3-phosphatidyltransferase synthesizes phosphatidylglycerophosphate (PGP). Sixth, phosphatidylglycerophosphatase and protein-tyrosine phosphatase dephosphorylates PGP to form phosphatidylglycerol (PG). Last, cardiolipin synthase catalyzes the synthesis of cardiolipin by transferring a phosphatidyl group from a second CDP-diacylglycerol to PG. It requires a divalent metal cation cofactor.

## References
PMID 3027100, PMID 3755721, PMID 3015943, PMID 1721057, PMID 16682971, PMID 16141072